Glycolysis/gluconeogenesis in Cutibacterium acnes HL110PA4
Subsystem of AGORA2 Cutibacterium acnes HL110PA4, a genome-scale metabolic model of Cutibacterium acnes HL110PA4, version 2.01. It holds 34 reactions and 49 genes.

1. 6-phospho-beta-glucosidase, EC 3.2.1.86
   H2O + Salicin 6-phosphate => 2-(Hydroxymethyl)phenol + D-Glucose 6-phosphate  (cytosol)
   Genes: WP_002513568.1 or WP_002512769.1 or HMPREF9578_RS08330 or HMPREF9578_RS05420

2. alpha-D-Glucose 6-phosphate ketol-isomerase, EC 5.3.1.9
   D-Glucose 6-phosphate <=> beta-D-glucose 6-phosphate  (cytosol)
   Genes: WP_002514562.1 or HMPREF9578_RS09395

3. beta-D-Glucose 6-phosphate ketol-isomerase, EC 5.3.1.9
   beta-D-glucose 6-phosphate <=> D-Fructose 6-phosphate  (cytosol)
   Genes: WP_002514562.1 or HMPREF9578_RS09395

4. Phosphofructokinase, EC 2.7.1.11
   ATP + D-Fructose 6-phosphate => ADP + D-Fructose 1,6-bisphosphate + H+  (cytosol)
   Genes: 765080.3.1244_22.peg or 765080.3.1631_24.peg

5. Fructose-Bisphosphate Aldolase, EC 4.1.2.13
   D-Fructose 1,6-bisphosphate <=> Dihydroxyacetone phosphate + Glyceraldehyde 3-phosphate  (cytosol)
   Genes: 765080.3.150_5.peg or 765080.3.164_4.peg

6. Triose-Phosphate Isomerase, EC 5.3.1.1
   Dihydroxyacetone phosphate <=> Glyceraldehyde 3-phosphate  (cytosol)
   Genes: 765080.3.877_45.peg

7. Glyceraldehyde-3-Phosphate Dehydrogenase, EC 1.2.1.12, 1.2.1.59
   Glyceraldehyde 3-phosphate + NAD+ + phosphate <=> 3-Phospho-D-glyceroyl phosphate + H+ + NADH  (cytosol)

8. Diphosphoglyceromutase, EC 5.4.2.4
   3-Phospho-D-glyceroyl phosphate <=> 2,3-bisphosphonato-D-glycerate(5-) + H+  (cytosol)
   Genes: WP_002514724.1

9. Phosphoglycerate Kinase, EC 2.7.2.3
   3-Phospho-D-glycerate + ATP <=> 3-Phospho-D-glyceroyl phosphate + ADP  (cytosol)
   Genes: 765080.3.878_30.peg

10. Pyrophosphate--fructose 6-phosphate 1-phosphotransferase, beta subunit (EC 2.7.1.90)
   D-Fructose 6-phosphate + Diphosphate => D-Fructose 1,6-bisphosphate + H+ + phosphate  (cytosol)
   Genes: 765080.3.631_26.peg

11. Glucose-6-Phosphate Isomerase, EC 5.3.1.9
   D-Glucose 6-phosphate <=> D-Fructose 6-phosphate  (cytosol)
   Genes: 765080.3.346_27.peg

12. Phosphoglucomutase, EC 5.4.2.2, 5.4.2.5, 5.4.2.8
   D-Glucose 1-phosphate <=> D-Glucose 6-phosphate  (cytosol)
   Genes: HMPREF9578_RS08135

13. Salicin 6 phosphate glucohydrolase, EC 3.2.1.86
   H2O + Salicin 6-phosphate => 2-(Hydroxymethyl)phenol + beta-D-glucose 6-phosphate  (cytosol)
   Genes: (WP_002512769.1 or HMPREF9578_RS08330 or HMPREF9578_RS05420 or WP_002513568.1) or (WP_002512769.1 or HMPREF9578_RS05420 or HMPREF9578_RS08330 or WP_002513568.1)

14. Arbutin 6-phosphate glucohydrolase, EC 3.2.1.86
   Arbutin 6-phosphate + H2O => D-Glucose 6-phosphate + Hydroquinone  (cytosol)
   Genes: WP_002512769.1 or HMPREF9578_RS08330 or HMPREF9578_RS05420 or WP_002513568.1

15. Arbutin 6-phosphate glucohydrolase, EC 3.2.1.86
   Arbutin 6-phosphate + H2O => beta-D-glucose 6-phosphate + Hydroquinone  (cytosol)
   Genes: (HMPREF9578_RS05420 or WP_002512769.1 or HMPREF9578_RS08330 or WP_002513568.1) or (HMPREF9578_RS05420 or WP_002512769.1 or HMPREF9578_RS08330 or WP_002513568.1)

16. alcohol dehydrogenase (ethanol), EC 1.1.1.1, 1.1.1.71
   Ethanol + NAD+ <=> Acetaldehyde + H+ + NADH  (cytosol)
   Genes: (WP_002521768.1 or WP_032499880.1 or HMPREF9578_RS05575 or HMPREF9578_RS07980) or (HMPREF9578_RS07980 or HMPREF9578_RS05575 or WP_002521768.1 or WP_032499880.1)

17. Aldehyde Dehydrogenase (Acetaldehyde, NAD), EC 1.2.1.3, 1.2.1.5
   Acetaldehyde + H2O + NAD+ => Acetate + 2 H+ + NADH  (cytosol)
   Genes: WP_002514744.1

18. Acetyl Coenzyme A Synthetase, EC 6.2.1.1
   Acetate + ATP + CoA => Acetyl-CoA + AMP + Diphosphate  (cytosol)
   Genes: HMPREF9578_RS07190

19. 6-phospho-beta-glucosidase, EC 3.2.1.86
   6-Phospho-beta-D-glucosyl-(1,4)-D-glucose + H2O => D-Glucose 6-phosphate + D-glucose  (cytosol)
   Genes: (WP_002513568.1 or WP_002512769.1 or HMPREF9578_RS05420 or HMPREF9578_RS08330) or (HMPREF9578_RS05420 or WP_002512769.1 or HMPREF9578_RS08330 or WP_002513568.1)

20. aldose 1-epimerase (glucose), reversible, EC 5.1.3.3
   beta D-glucose <=> D-glucose  (cytosol)
   Genes: WP_002520704.1 or HMPREF9578_RS07695 or WP_002513703.1

21. Hexokinase (D-Glucose:ATP), EC 2.7.1.1, 2.7.1.2
   ATP + D-glucose => ADP + D-Glucose 6-phosphate + H+  (cytosol)
   Genes: WP_002521859.1

22. Enolase, EC 4.2.1.11
   D-Glycerate 2-phosphate <=> H2O + Phosphoenolpyruvate  (cytosol)
   Genes: 765080.3.10_3.peg

23. Pyruvate Kinase, EC 2.7.1.40
   ADP + H+ + Phosphoenolpyruvate => ATP + Pyruvate  (cytosol)
   Genes: 765080.3.921_36.peg

24. Pyruvate,phosphate dikinase., EC 2.7.9.1
   ATP + phosphate + Pyruvate => AMP + H+ + Phosphoenolpyruvate + Diphosphate  (cytosol)
   Genes: HMPREF9578_RS10075 or WP_002514490.1

25. fructose-1-phosphate kinase, EC 2.7.1.56
   ATP + D-Fructose 1-phosphate => ADP + D-Fructose 1,6-bisphosphate + H+  (cytosol)
   Genes: (unknown gene and (WP_002512859.1 or HMPREF9578_RS04980)) or (HMPREF9578_RS06035 or WP_002512636.1 or HMPREF9578_RS03845 or WP_002514638.1)

26. glucose-1-phosphate adenylyltransferase, EC 2.7.7.27
   ATP + D-Glucose 1-phosphate + H+ => ADP alpha-D-glucoside(2-) + Diphosphate  (cytosol)
   Genes: unknown gene and (WP_002533433.1 or HMPREF9578_RS00495)

27. ATPD-glucose 6-phosphotransferase, EC 2.7.1.1
   ATP + beta D-glucose => ADP + beta-D-glucose 6-phosphate + H+  (cytosol)
   Genes: WP_002521859.1

28. Bifurcating L-Lactate Dehydrogenase
   L-lactate [cytosol] + NAD+ [cytosol] => H+ [extracellular space] + NADH [cytosol] + Pyruvate [cytosol]

29. pyruvate dehydrogenase (dihydrolipoamide dehydrogenase), EC 1.8.1.4
   dihydrolipoamide + NAD+ => H+ + lipoamide + NADH  (cytosol)
   Genes: HMPREF9578_RS01105 or (HMPREF9578_RS08730 or HMPREF9578_RS06480)

30. 3-Phospho-D-erythronate hydro-lyase
   3-Phospho-D-erythronate <=> H2O + Phosphoenol-4-deoxy-3-tetrulosonate  (cytosol)
   Genes: HMPREF9578_RS07160 or WP_002521779.1

31. Phosphofructokinase, EC 2.7.1.11
   ATP + D-Tagatose 6-phosphate => ADP + H+ + D-Tagatose 1,6-biphosphate  (cytosol)
   Genes: (unknown gene and (WP_002512859.1 or HMPREF9578_RS04980)) or (HMPREF9578_RS05260 or WP_032499749.1 or WP_002532461.1) or WP_002513267.1 or (HMPREF9578_RS06035 or WP_002512636.1 or WP_002514638.1 or HMPREF9578_RS03845)

32. Phosphoglycerate Mutase, EC 5.4.2.1, 5.4.2.11, 5.4.2.12
   D-Glycerate 2-phosphate <=> 3-Phospho-D-glycerate  (cytosol)
   Genes: 765080.3.1632_33.peg

33. D-Glycerate-3-phosphate phosphohydrolase
   3-Phospho-D-glycerate + H2O => D-glycerate + phosphate  (cytosol)
   Genes: HMPREF9578_RS09635

34. D-Glyceraldehyde:NAD+ Oxidoreductase Ec:1.2.1.3
   D-Glyceraldehyde + H2O + NAD+ <=> D-glycerate + 2 H+ + NADH  (cytosol)
   Genes: WP_002514744.1

Genes: WP_002513568.1, WP_002512769.1, HMPREF9578_RS08330, HMPREF9578_RS05420, HMPREF9578_RS07190, WP_002521768.1, WP_032499880.1, HMPREF9578_RS05575, HMPREF9578_RS07980, WP_002514744.1, WP_002514724.1, 765080.3.10_3.peg, 765080.3.150_5.peg, 765080.3.164_4.peg, WP_002512859.1, HMPREF9578_RS04980, HMPREF9578_RS06035, WP_002512636.1, HMPREF9578_RS03845, WP_002514638.1, WP_002514562.1, HMPREF9578_RS09395, WP_002520704.1, HMPREF9578_RS07695, WP_002513703.1, WP_002533433.1, HMPREF9578_RS00495, HMPREF9578_RS09635, WP_002521859.1, HMPREF9578_RS01105, HMPREF9578_RS08730, HMPREF9578_RS06480, HMPREF9578_RS07160, WP_002521779.1, 765080.3.1244_22.peg, 765080.3.1631_24.peg, 765080.3.631_26.peg, HMPREF9578_RS05260, WP_032499749.1, WP_002532461.1, WP_002513267.1, 765080.3.346_27.peg, 765080.3.878_30.peg, 765080.3.1632_33.peg, HMPREF9578_RS08135, HMPREF9578_RS10075, WP_002514490.1, 765080.3.921_36.peg, 765080.3.877_45.peg